Agrobacterium tumefaciens str. C58 (ModelSEED/ProjectNotebooks): Exchange and demand reactions
Organism: Agrobacterium fabrum str. C58
92 reactions.

Boundary reactions, extracellular space, both ways: Ala-Gln; NH3; Amylotriose; L-methionine R-oxide; Maltohexaose; Sulfate; L-alanylglycine; CO2; Spermidine; butanesulfonate; Gly-Phe; Maltose; Molybdate; Ala-Leu; Ferrichrome; BET; L-Arabinose; BIOT; Thyminose; gly-asn-L; H2S2O3; GLCN; gly-glu-L; Hg2+; Arsenite; L-Isoleucine; Citrate; K+; L-Leucine; met-L-ala-L; Phosphate; D-Ribose; O2; L-Methionine S-oxide; L-Methionine; Urea; L-Proline; Arsenate; Putrescine; Gly-Leu; ethanesulfonate; Thiamin; Cl-; L-Glutamine; L-Cysteate; fe3; Cys-Gly; Succinate; MOPS; H2O; gly-pro-L; Taurine; Gly-Tyr; Zn2+; ala-L-glu-L; Cu2+; L-Valine; L-Glutamate; Mg; Co2+; Cd2+; Ala-His; Fe(III)dicitrate; Palmitate; chromate; Isethionate; methanesulfonate; Myristic acid; ala-L-Thr-L; ala-L-asp-L; D-Glucose; Pb; Glycerol-3-phosphate; L-Histidine; Gly-Gln; ocdca; Na+; Gly-Met; Ca2+; Sulfoacetate; Fumarate; Fe2+; L-Malate; Gly-Cys; Xylose; H+; gly-asp-L; Mn2+; D-Methionine; L-Aspartate; hexanesulfonate.
Boundary reactions, cytosol, both ways: Biomass.